One subsystem of AGORA2 Anaerostipes caccae DSM 14662, a genome-scale metabolic model of Anaerostipes caccae DSM 14662, version 2.01: 5 reactions and 11 genes.

1. L-arabinitol:NADP oxidoreductase, EC 1.1.1.21
   L-arabinitol + NADP+ <=> L-arabinose + H+ + NADPH  (cytosol)
   Genes: 411490.6.peg.1099 or 411490.6.peg.185 or 411490.6.peg.2942

2. 2-dehydro-3-deoxygluconokinase, EC 2.7.1.178, 2.7.1.45
   2-Dehydro-3-deoxy-D-gluconate + ATP => 2-Dehydro-3-deoxy-D-gluconate 6-phosphate + ADP + H+  (cytosol)
   Genes: 411490.6.peg.2140

3. L-ribulose-5-phosphate 3-epimerase, EC 5.1.3.22, 5.-.-.-
   L-Ribulose 5-phosphate <=> L-Xylulose 5-phosphate  (cytosol)
   Genes: 411490.6.1044_38.peg or 411490.6.1949_38.peg or 411490.6.58_38.peg or 411490.6.731_38.peg or 411490.6.867_38.peg

4. L-ribulose-phosphate 4-epimerase, EC 5.1.3.4
   L-Ribulose 5-phosphate <=> D-xylulose 5-phosphate(2-)  (cytosol)
   Genes: 411490.6.peg.2109 and 411490.6.peg.2627

5. xylose isomerase, EC 5.3.1.5
   aldehydo-D-xylose <=> D-xylulose  (cytosol)

Genes: 411490.6.peg.1099, 411490.6.peg.185, 411490.6.peg.2942, 411490.6.peg.2140, 411490.6.1044_38.peg, 411490.6.1949_38.peg, 411490.6.58_38.peg, 411490.6.731_38.peg, 411490.6.867_38.peg, 411490.6.peg.2109, 411490.6.peg.2627

Subsystem: Pentose and glucuronate interconversions